# Metabolic pathways - Mycobacterium tuberculosis KZN 605 (part 5 of 8)
KEGG pathway mtz01100
Organism: Mycobacterium tuberculosis KZN 605 (Prokaryotes > Bacteria > Actinomycetota > Mycobacterium)
Derived from the reference map by orthology, which does not show that the pathway is active here.

Thiamine biosynthesis, prokaryotes, AIR (+ DXP/glycine) => TMP/TPP (module M00895, partly present)
(4) 1-Deoxy-D-xylulose 5-phosphate + Iminoglycine + Thiocarboxy-[sulfur-carrier protein] <=> 2-[(2R,5Z)-2-Carboxy-4-methylthiazol-5(2H)-ylidene]ethyl phosphate. 1-Deoxy-D-xylulose 5-phosphate + Iminoglycine + Thiocarboxy-[sulfur-carrier protein] <=> 2-[(2R,5Z)-2-Carboxy-4-methylthiazol-5(2H)-ylidene]ethyl phosphate + Sulfur-carrier protein + 2 H2O (R10247, EC 2.8.1.10). Catalysed by thiazole synthase: TBXG_000416.
(5) 2-[(2R,5Z)-2-Carboxy-4-methylthiazol-5(2H)-ylidene]ethyl phosphate <=> 2-(2-Carboxy-4-methylthiazol-5-yl)ethyl phosphate. Reaction R09977. No gene is listed for this step.
(6) New starting compound: Aminoimidazole ribotide <=> 4-Amino-2-methyl-5-(phosphooxymethyl)pyrimidine. Aminoimidazole ribotide + S-Adenosyl-L-methionine <=> 4-Amino-2-methyl-5-(phosphooxymethyl)pyrimidine + 5'-Deoxyadenosine + L-Methionine + Formate + CO (R03472, EC 4.1.99.17). Catalysed by phosphomethylpyrimidine synthase: TBXG_000422.
(7) 4-Amino-2-methyl-5-(phosphooxymethyl)pyrimidine <=> 4-Amino-5-hydroxymethyl-2-methylpyrimidine diphosphate. ATP + 4-Amino-2-methyl-5-(phosphooxymethyl)pyrimidine <=> ADP + 4-Amino-5-hydroxymethyl-2-methylpyrimidine diphosphate (R04509, EC 2.7.4.7). Catalysed by hydroxymethylpyrimidine/phosphomethylpyrimidine kinase: TBXG_000421.
(8) 4-Amino-5-hydroxymethyl-2-methylpyrimidine diphosphate + 2-(2-Carboxy-4-methylthiazol-5-yl)ethyl phosphate <=> Thiamin monophosphate. 4-Amino-5-hydroxymethyl-2-methylpyrimidine diphosphate + 2-(2-Carboxy-4-methylthiazol-5-yl)ethyl phosphate <=> Thiamin monophosphate + Diphosphate + CO2 (R10712, EC 2.5.1.3). Catalysed by thiamine-phosphate pyrophosphorylase: TBXG_000413.
(9) Thiamin monophosphate <=> Thiamin diphosphate. ATP + Thiamin monophosphate <=> ADP + Thiamin diphosphate (R00617, EC 2.7.4.16). Catalysed by thiamine-monophosphate kinase: TBXG_000983.

Trehalose biosynthesis, D-glucose-1P => trehalose (module M00565, partly present)
(1) D-Glucose 1-phosphate <=> ADP-glucose. Reaction R00948 (TBXG_002749), as in step 3 of module M00854.
(2) ADP-glucose <=> Amylose. Reaction R02421. No gene is listed for this step.
(3) Amylose <=> Starch. Reaction R02110 (TBXG_002632, TBXG_000928), as in step 5 of module M00854.
(4) Starch <=> Maltodextrin. Starch + n H2O <=> (n+1) Maltodextrin (R11261, EC 3.2.1.68). Catalysed by isoamylase: TBXG_002395.
(5) Maltodextrin <=> 1-alpha-D-[(1->4)-alpha-D-Glucosyl](n-1)-alpha-D-glucopyranoside (R01824, EC 5.4.99.15). Catalysed by (1->4)-alpha-D-glucan 1-alpha-D-glucosylmutase: TBXG_002396.
(6) 1-alpha-D-[(1->4)-alpha-D-Glucosyl](n-1)-alpha-D-glucopyranoside <=> alpha,alpha-Trehalose. 1-alpha-D-[(1->4)-alpha-D-Glucosyl](n-1)-alpha-D-glucopyranoside + H2O <=> alpha,alpha-Trehalose + Maltodextrin (R11256, EC 3.2.1.141). Catalysed by maltooligosyltrehalose trehalohydrolase: TBXG_002397.

Pantothenate biosynthesis, valine/L-aspartate => pantothenate (module M00119, partly present)
(1) L-Valine <=> 3-Methyl-2-oxobutanoic acid. Reaction R01214. No gene is listed for this step.
(2) 3-Methyl-2-oxobutanoic acid <=> 2-Dehydropantoate. 5,10-Methylenetetrahydrofolate + 3-Methyl-2-oxobutanoic acid + H2O <=> Tetrahydrofolate + 2-Dehydropantoate (R01226, EC 2.1.2.11). Catalysed by 3-methyl-2-oxobutanoate hydroxymethyltransferase: TBXG_001737.
(3) 2-Dehydropantoate <=> (R)-Pantoate. (R)-Pantoate + NADP+ <=> 2-Dehydropantoate + NADPH + H+ (R02472, EC 1.1.1.169). Catalysed by 2-dehydropantoate 2-reductase: TBXG_001387.
(4) New starting compound: L-Aspartate <=> beta-Alanine. L-Aspartate <=> beta-Alanine + CO2 (R00489, EC 4.1.1.11, 4.1.1.15). Catalysed by aspartate 1-decarboxylase: TBXG_003613; glutamate decarboxylase: TBXG_003454.
(5) (R)-Pantoate + beta-Alanine <=> Pantothenate. ATP + (R)-Pantoate + beta-Alanine <=> AMP + Diphosphate + Pantothenate (R02473, EC 6.3.2.1). Catalysed by pantoate--beta-alanine ligase: TBXG_003614.

Molybdenum cofactor biosynthesis, GTP => molybdenum cofactor (module M00880, partly present)
(1) GTP <=> (8S)-3',8-Cyclo-7,8-dihydroguanosine 5'-triphosphate. GTP + S-Adenosyl-L-methionine + Reduced acceptor <=> (8S)-3',8-Cyclo-7,8-dihydroguanosine 5'-triphosphate + 5'-Deoxyadenosine + L-Methionine + Acceptor (R09394, EC 4.1.99.22). Catalysed by GTP 3',8-cyclase: TBXG_000849, TBXG_003100.
(2) (8S)-3',8-Cyclo-7,8-dihydroguanosine 5'-triphosphate <=> Precursor Z. (8S)-3',8-Cyclo-7,8-dihydroguanosine 5'-triphosphate + H2O <=> Precursor Z + Diphosphate (R11372, EC 4.6.1.17). Catalysed by cyclic pyranopterin monophosphate synthase: TBXG_000847, TBXG_003105, TBXG_003353.
(3) Precursor Z <=> Molybdopterin. Precursor Z + 2 Thiocarboxy-[sulfur-carrier protein] <=> Molybdopterin + 2 Sulfur-carrier protein (R09395, EC 2.8.1.12). Catalysed by molybdopterin synthase catalytic subunit: TBXG_003103, TBXG_003141; MoaE-MoaD fusion protein: TBXG_003352.
(4) Molybdopterin <=> Adenylated molybdopterin. Reaction R09726. No gene is listed for this step.
(5) Adenylated molybdopterin <=> Molybdoenzyme molybdenum cofactor. Adenylated molybdopterin + Molybdate <=> Molybdoenzyme molybdenum cofactor + AMP + H2O (R09735, EC 2.10.1.1). Catalysed by molybdopterin molybdotransferase: TBXG_000437, TBXG_002974.

Phenylalanine biosynthesis, chorismate => phenylpyruvate => phenylalanine (module M00024, partly present)
(1) Chorismate <=> Prephenate (R01715, EC 5.4.99.5). Catalysed by chorismate mutase: TBXG_002091, TBXG_003021.
(2) Prephenate <=> Phenylpyruvate. Prephenate <=> Phenylpyruvate + H2O + CO2 (R01373, EC 4.2.1.51). Catalysed by prephenate dehydratase: TBXG_003855.
(3) Phenylpyruvate <=> L-Phenylalanine. L-Phenylalanine + 2-Oxoglutarate <=> Phenylpyruvate + L-Glutamate (R00694, EC 2.6.1.9). Catalysed by histidinol-phosphate aminotransferase: TBXG_001731, TBXG_002376, TBXG_003789.

Tyrosine biosynthesis, chorismate => HPP => tyrosine (module M00025, partly present)
(1) Chorismate <=> Prephenate. Reaction R01715 (TBXG_002091, TBXG_003021), as in step 1 of module M00024.
(2) Prephenate <=> 3-(4-Hydroxyphenyl)pyruvate. Prephenate + NAD+ <=> 3-(4-Hydroxyphenyl)pyruvate + CO2 + NADH + H+ (R01728, EC 1.3.1.12). Catalysed by prephenate dehydrogenase: TBXG_003769.
(3) 3-(4-Hydroxyphenyl)pyruvate <=> L-Tyrosine. L-Tyrosine + 2-Oxoglutarate <=> 3-(4-Hydroxyphenyl)pyruvate + L-Glutamate (R00734, EC 2.6.1.9). Catalysed by histidinol-phosphate aminotransferase: TBXG_001731, TBXG_002376, TBXG_003789.

Methionine degradation (module M00035, partly present)
(1) L-Methionine <=> S-Adenosyl-L-methionine. Orthophosphate + Diphosphate + S-Adenosyl-L-methionine <=> ATP + L-Methionine + H2O (R00177, EC 2.5.1.6). Catalysed by S-adenosylmethionine synthetase: TBXG_002568.
(2) S-Adenosyl-L-methionine <=> S-Adenosyl-L-homocysteine. Reaction R04858. No gene is listed for this step.
(3) S-Adenosyl-L-homocysteine <=> L-Homocysteine. S-Adenosyl-L-homocysteine + H2O <=> Adenosine + L-Homocysteine (R00192, EC 3.13.2.1). Catalysed by adenosylhomocysteinase: TBXG_003276.
(4) L-Serine + L-Homocysteine <=> L-Cystathionine. L-Serine + L-Homocysteine <=> L-Cystathionine + H2O (R01290, EC 4.2.1.22). Catalysed by cystathionine beta-synthase: TBXG_002890.

C1-unit interconversion, prokaryotes (module M00140, partly present)
(1) Tetrahydrofolate <=> 5,10-Methylenetetrahydrofolate. 5,10-Methylenetetrahydrofolate + Glycine + H2O <=> Tetrahydrofolate + L-Serine (R00945, EC 2.1.2.1). Catalysed by glycine hydroxymethyltransferase: TBXG_000070, TBXG_002871.
(2) 5,10-Methylenetetrahydrofolate <=> 5,10-Methenyltetrahydrofolate. 5,10-Methylenetetrahydrofolate + NADP+ <=> 5,10-Methenyltetrahydrofolate + NADPH (R01220, EC 1.5.1.5). Catalysed by methylenetetrahydrofolate dehydrogenase (NADP+) / methenyltetrahydrofolate cyclohydrolase: TBXG_003384.
(3) 5,10-Methenyltetrahydrofolate <=> 10-Formyltetrahydrofolate. 5,10-Methenyltetrahydrofolate + H2O <=> 10-Formyltetrahydrofolate + H+ (R01655, EC 3.5.4.9). Catalysed by methylenetetrahydrofolate dehydrogenase (NADP+) / methenyltetrahydrofolate cyclohydrolase: TBXG_003384.
(4) 10-Formyltetrahydrofolate <=> Tetrahydrofolate. Reaction R00943. No gene is listed for this step.

Isoleucine biosynthesis, pyruvate => 2-oxobutanoate (module M00535, partly present)
(1) Pyruvate <=> (R)-2-Methylmalate. Reaction R07399. No gene is listed for this step.
(2) (R)-2-Methylmalate <=> 2-Methylmaleate. (R)-2-Methylmalate <=> 2-Methylmaleate + H2O (R03896, EC 4.2.1.35). Catalysed by 3-isopropylmalate/(R)-2-methylmalate dehydratase large subunit: TBXG_000972; 3-isopropylmalate/(R)-2-methylmalate dehydratase small subunit: TBXG_000973.
(3) 2-Methylmaleate <=> D-erythro-3-Methylmalate. 2-Methylmaleate + H2O <=> D-erythro-3-Methylmalate (R03898, EC 4.2.1.35). Catalysed by 3-isopropylmalate/(R)-2-methylmalate dehydratase large subunit: TBXG_000972; 3-isopropylmalate/(R)-2-methylmalate dehydratase small subunit: TBXG_000973.
(4) D-erythro-3-Methylmalate <=> 2-Oxobutanoate. 2-Oxobutanoate + CO2 + NADH + H+ <=> D-erythro-3-Methylmalate + NAD+ (R00994, EC 1.1.1.85). Catalysed by 3-isopropylmalate dehydrogenase: TBXG_000965.

Thiamine salvage pathway, HMP/HET => TMP (module M00899, partly present)
(1) 5-(2-Hydroxyethyl)-4-methylthiazole <=> 4-Methyl-5-(2-phosphooxyethyl)thiazole. Reaction R04448. No gene is listed for this step.
(2) New starting compound: 4-Amino-5-hydroxymethyl-2-methylpyrimidine <=> 4-Amino-2-methyl-5-(phosphooxymethyl)pyrimidine. ATP + 4-Amino-5-hydroxymethyl-2-methylpyrimidine <=> ADP + 4-Amino-2-methyl-5-(phosphooxymethyl)pyrimidine (R03471, EC 2.7.1.49). Catalysed by hydroxymethylpyrimidine/phosphomethylpyrimidine kinase: TBXG_000421.
(3) 4-Amino-2-methyl-5-(phosphooxymethyl)pyrimidine <=> 4-Amino-5-hydroxymethyl-2-methylpyrimidine diphosphate. Reaction R04509 (TBXG_000421), as in step 7 of module M00895.
(4) 4-Amino-5-hydroxymethyl-2-methylpyrimidine diphosphate + 4-Methyl-5-(2-phosphooxyethyl)thiazole <=> Thiamin monophosphate. 4-Amino-5-hydroxymethyl-2-methylpyrimidine diphosphate + 4-Methyl-5-(2-phosphooxyethyl)thiazole <=> Diphosphate + Thiamin monophosphate (R03223, EC 2.5.1.3). Catalysed by thiamine-phosphate pyrophosphorylase: TBXG_000413.

GDP-DDmanHep biosynthesis, sedoheptulose-7P => GDP-DDmanHep (module M01028, partly present)
(1) Sedoheptulose 7-phosphate <=> D-glycero-alpha-D-manno-Heptose 7-phosphate (R09769, EC 5.3.1.28). Catalysed by D-sedoheptulose 7-phosphate isomerase: TBXG_000114.
(2) D-glycero-alpha-D-manno-Heptose 7-phosphate <=> D-glycero-alpha-D-manno-Heptose 1,7-bisphosphate. D-glycero-alpha-D-manno-Heptose 7-phosphate + ATP <=> D-glycero-alpha-D-manno-Heptose 1,7-bisphosphate + ADP (R09770, EC 2.7.1.168). Catalysed by D-glycero-alpha-D-manno-heptose-7-phosphate kinase: TBXG_000116.
(3) D-glycero-alpha-D-manno-Heptose 1,7-bisphosphate <=> D-glycero-alpha-D-manno-Heptose 1-phosphate. D-glycero-alpha-D-manno-Heptose 1,7-bisphosphate + H2O <=> D-glycero-alpha-D-manno-Heptose 1-phosphate + Orthophosphate (R09771, EC 3.1.3.83). Catalysed by D-glycero-D-manno-heptose 1,7-bisphosphate phosphatase: TBXG_000115.
(4) D-glycero-alpha-D-manno-Heptose 1-phosphate <=> GDP-D-glycero-alpha-D-manno-heptose. Reaction R09772. No gene is listed for this step.

GABA biosynthesis, eukaryotes, putrescine => GABA (module M00135, partly present)
(1) Putrescine <=> N-Acetylputrescine. Reaction R01156. No gene is listed for this step.
(2) N-Acetylputrescine <=> N4-Acetylaminobutanal. N-Acetylputrescine + H2O + Oxygen <=> N4-Acetylaminobutanal + Ammonia + Hydrogen peroxide (R04025, EC 1.4.3.4). Catalysed by monoamine oxidase: TBXG_003193.
(3) N4-Acetylaminobutanal <=> 4-Acetamidobutanoate. N4-Acetylaminobutanal + NAD+ + H2O <=> 4-Acetamidobutanoate + NADH + H+ (R05050, EC 1.2.1.3). Catalysed by aldehyde dehydrogenase (NAD+): TBXG_000148, TBXG_000225, TBXG_000776.
(4) 4-Acetamidobutanoate <=> 4-Aminobutanoate. Reaction R01987. No gene is listed for this step.

Glycogen degradation, glycogen => glucose-6P (module M00855, partly present)
(1) Starch <=> D-Glucose 1-phosphate. Starch + Orthophosphate <=> Amylose + D-Glucose 1-phosphate (R02111, EC 2.4.1.1). Catalysed by glycogen phosphorylase: TBXG_002630; 4-alpha-glucanotransferase: TBXG_002196.
(2) D-Glucose 1-phosphate <=> D-Glucose 6-phosphate (R08639, EC 5.4.2.2). Catalysed by phosphoglucomutase: TBXG_000891.

Further reactions
Obtusifoliol <=> 4alpha-Methyl-5alpha-ergosta-8,14,24(28)-trien-3beta-ol. Obtusifoliol + 3 [Reduced NADPH---hemoprotein reductase] + 3 Oxygen <=> 4alpha-Methyl-5alpha-ergosta-8,14,24(28)-trien-3beta-ol + Formate + 3 [Oxidized NADPH---hemoprotein reductase] + 4 H2O (R05731, EC 1.14.14.154). Catalysed by sterol 14alpha-demethylase: TBXG_000772.
3-Hydroxypropionyl-CoA <=> Propenoyl-CoA. 3-Hydroxypropionyl-CoA <=> Propenoyl-CoA + H2O (R03045, EC 4.2.1.17). Catalysed by enoyl-CoA hydratase: TBXG_000920, TBXG_001474, TBXG_002489, TBXG_002897; 3-hydroxyacyl-CoA dehydrogenase / enoyl-CoA hydratase / 3-hydroxybutyryl-CoA epimerase: TBXG_003109.
Lanosterol <=> 4,4-Dimethyl-5alpha-cholesta-8,14,24-trien-3beta-ol. Lanosterol + 3 [Reduced NADPH---hemoprotein reductase] + 3 Oxygen <=> 4,4-Dimethyl-5alpha-cholesta-8,14,24-trien-3beta-ol + Formate + 3 [Oxidized NADPH---hemoprotein reductase] + 4 H2O (R05640, EC 1.14.14.154). Catalysed by sterol 14alpha-demethylase: TBXG_000772.
2-Hydroxy-2,4-pentadienoate <=> 4-Hydroxy-2-oxopentanoate. 2-Hydroxy-2,4-pentadienoate + H2O <=> 4-Hydroxy-2-oxopentanoate (R02601, EC 4.2.1.80). Catalysed by 2-keto-4-pentenoate hydratase: TBXG_003551.
4-Hydroxy-2-oxopentanoate <=> Pyruvate + Acetaldehyde. Acetaldehyde + Pyruvate <=> 4-Hydroxy-2-oxopentanoate (R00750, EC 4.1.3.39). Catalysed by 4-hydroxy 2-oxovalerate aldolase: TBXG_003488, TBXG_003549.
Acetaldehyde <=> Acetyl-CoA. Acetaldehyde + CoA + NAD+ <=> Acetyl-CoA + NADH + H+ (R00228, EC 1.2.1.10). Catalysed by acetaldehyde dehydrogenase: TBXG_003550.
3-Oxo-OPC8-CoA <=> OPC6-CoA. OPC6-CoA + Acetyl-CoA <=> CoA + 3-Oxo-OPC8-CoA (R07891, EC 2.3.1.16). Catalysed by acetyl-CoA acyltransferase: TBXG_001173.
3-Oxo-OPC6-CoA <=> OPC4-CoA. OPC4-CoA + Acetyl-CoA <=> CoA + 3-Oxo-OPC6-CoA (R07895, EC 2.3.1.16). Catalysed by acetyl-CoA acyltransferase: TBXG_001173.
3-Oxo-OPC4-CoA <=> (+)-7-Isojasmonic acid CoA. (+)-7-Isojasmonic acid CoA + Acetyl-CoA <=> CoA + 3-Oxo-OPC4-CoA (R07899, EC 2.3.1.16). Catalysed by acetyl-CoA acyltransferase: TBXG_001173.
(2S)-Ethylmalonyl-CoA <=> (2R)-Ethylmalonyl-CoA (R09979, EC 5.1.99.1). Catalysed by methylmalonyl-CoA/ethylmalonyl-CoA epimerase: TBXG_002637.
2-Oxoglutarate <=> L-Glutamate. L-Glutamate + NADP+ + H2O <=> 2-Oxoglutarate + Ammonia + NADPH + H+ (R00248, EC 1.4.1.13). Catalysed by glutamate synthase (NADPH) large chain: TBXG_003879; glutamate synthase (NADPH) small chain: TBXG_003878.
D-Erythrose 4-phosphate + Glycerone phosphate <=> Sedoheptulose 1,7-bisphosphate. Sedoheptulose 1,7-bisphosphate <=> Glycerone phosphate + D-Erythrose 4-phosphate (R01829, EC 4.1.2.13). Catalysed by fructose-bisphosphate aldolase, class II: TBXG_000365.
S-Adenosylmethioninamine <=> 5'-Methylthioadenosine. S-Adenosylmethioninamine + Putrescine <=> 5'-Methylthioadenosine + Spermidine (R01920, EC 2.5.1.16). Catalysed by spermidine synthase: TBXG_001360.
5'-Methylthioadenosine <=> 5-Methylthio-D-ribose. 5'-Methylthioadenosine + H2O <=> Adenine + 5-Methylthio-D-ribose (R01401, EC 3.2.2.9). Catalysed by adenosylhomocysteine nucleosidase: TBXG_000092.
5'-Methylthioadenosine <=> S-Methyl-5-thio-D-ribose 1-phosphate. 5'-Methylthioadenosine + Orthophosphate <=> Adenine + S-Methyl-5-thio-D-ribose 1-phosphate (R01402, EC 2.4.2.28). Catalysed by 5'-methylthioadenosine phosphorylase: TBXG_000538; purine-nucleoside/S-methyl-5'-thioadenosine phosphorylase / adenosine deaminase: TBXG_001814.
Cobalt-sirohydrochlorin <=> Cobalt-factor III. Cobalt-sirohydrochlorin + S-Adenosyl-L-methionine <=> Cobalt-factor III + S-Adenosyl-L-homocysteine (R05808, EC 2.1.1.151). Catalysed by precorrin-2 C20-methyltransferase / precorrin-3B C17-methyltransferase: TBXG_001900.
Cobalt-precorrin 4 <=> Cobalt-precorrin 5A. Cobalt-precorrin 4 + S-Adenosyl-L-methionine <=> Cobalt-precorrin 5A + S-Adenosyl-L-homocysteine (R05810, EC 2.1.1.271). Catalysed by precorrin-4/cobalt-precorrin-4 C11-methyltransferase: TBXG_001895.
Cobalt-precorrin 6 <=> Cobalt-dihydro-precorrin 6. Cobalt-precorrin 6 + NADH + H+ <=> Cobalt-dihydro-precorrin 6 + NAD+ (R05812, EC 1.3.1.106). Catalysed by precorrin-6A/cobalt-precorrin-6A reductase: TBXG_001896.
Cobalt-dihydro-precorrin 6 <=> Cobalt-precorrin 7. Cobalt-dihydro-precorrin 6 + S-Adenosyl-L-methionine <=> Cobalt-precorrin 7 + S-Adenosyl-L-homocysteine + CO2 (R07774, EC 2.1.1.196). Catalysed by precorrin-6B C5,15-methyltransferase / cobalt-precorrin-6B C5,C15-methyltransferase: TBXG_001894.
Cobalt-precorrin 7 <=> Cobalt-precorrin 8. Cobalt-precorrin 7 + S-Adenosyl-L-methionine <=> Cobalt-precorrin 8 + S-Adenosyl-L-homocysteine (R07775, EC 2.1.1.289). Catalysed by precorrin-6B C5,15-methyltransferase / cobalt-precorrin-6B C5,C15-methyltransferase: TBXG_001894.
Cobalt-precorrin 8 <=> Cobyrinate (R05814, EC 5.4.99.60). Catalysed by precorrin-8X/cobalt-precorrin-8 methylmutase: TBXG_001901.
Cobyrinate <=> Cob(II)yrinate a,c diamide. Cobyrinate + 2 L-Glutamine + 2 ATP + 2 H2O <=> Cob(II)yrinate a,c diamide + 2 L-Glutamate + 2 ADP + 2 Orthophosphate (R05815, EC 6.3.5.11). Catalysed by cobyrinic acid a,c-diamide synthase: TBXG_001114.
Geranylgeranyl diphosphate <=> Prephytoene diphosphate. 2 Geranylgeranyl diphosphate <=> Diphosphate + Prephytoene diphosphate (R02065, EC 2.5.1.32). Catalysed by 15-cis-phytoene synthase: TBXG_003423.
Prephytoene diphosphate <=> 15-cis-Phytoene. Prephytoene diphosphate <=> Diphosphate + 15-cis-Phytoene (R04218, EC 2.5.1.32). Catalysed by 15-cis-phytoene synthase: TBXG_003423.
Dolichyl phosphate D-mannose + [Protein]-L-serine <=> (Man)1 (Ser/Thr)1. Dolichyl phosphate D-mannose + [Protein]-L-serine <=> Dolichyl phosphate + G13027 (R07620, EC 2.4.1.109). Catalysed by dolichyl-phosphate-mannose-protein mannosyltransferase: TBXG_002965.
5-Aminopentanoate <=> 5-Oxopentanoate. 5-Aminopentanoate + 2-Oxoglutarate <=> 5-Oxopentanoate + L-Glutamate (R02274, EC 2.6.1.48). Catalysed by 4-aminobutyrate aminotransferase / (S)-3-amino-2-methylpropionate transaminase / 5-aminovalerate transaminase: TBXG_001371.
5-Oxopentanoate <=> Glutarate. 5-Oxopentanoate + NAD+ + H2O <=> Glutarate + NADH + H+ (R02401, EC 1.2.1.20). Catalysed by succinate-semialdehyde dehydrogenase / glutarate-semialdehyde dehydrogenase: TBXG_000236, TBXG_002246.
Glutaryl-CoA <=> Crotonoyl-CoA. Glutaryl-CoA + Electron-transferring flavoprotein <=> Crotonoyl-CoA + Reduced electron-transferring flavoprotein + CO2 (R02488, EC 1.3.8.6). Catalysed by glutaryl-CoA dehydrogenase: TBXG_000399.
L-2-Aminoadipate 6-semialdehyde <=> L-2-Aminoadipate (R13037). Catalysed by L-aminoadipate-semialdehyde dehydrogenase: TBXG_003321.
D-Glycerate <=> 2-Phospho-D-glycerate. D-Glycerate + ATP <=> 2-Phospho-D-glycerate + ADP (R08572, EC 2.7.1.165). Catalysed by glycerate 2-kinase: TBXG_001758.
2-Phosphoglycolate <=> Glycolate. 2-Phosphoglycolate + H2O <=> Glycolate + Orthophosphate (R01334, EC 3.1.3.18). Catalysed by phosphoglycolate phosphatase: TBXG_001729.
Glycolate + Oxygen <=> Glyoxylate + Hydrogen peroxide (R00475, EC 1.1.3.15). Catalysed by glycolate dehydrogenase FAD-linked subunit: TBXG_001687, TBXG_002704.
3-Ketoglutaryl-[acp] methyl ester <=> 3-Hydroxyglutaryl-[acp] methyl ester. 3-Ketoglutaryl-[acp] methyl ester + NADPH + H+ <=> 3-Hydroxyglutaryl-[acp] methyl ester + NADP+ (R10116, EC 1.1.1.100). Catalysed by 3-oxoacyl-[acyl-carrier protein] reductase: TBXG_000245, TBXG_002608, TBXG_003574.
3-Ketopimeloyl-[acp] methyl ester <=> 3-Hydroxypimeloyl-[acp] methyl ester. 3-Ketopimeloyl-[acp] methyl ester + NADPH + H+ <=> 3-Hydroxypimeloyl-[acp] methyl ester + NADP+ (R10120, EC 1.1.1.100). Catalysed by 3-oxoacyl-[acyl-carrier protein] reductase: TBXG_000245, TBXG_002608, TBXG_003574.
Guanosine <=> alpha-D-Ribose 1-phosphate. Guanosine + Orthophosphate <=> Guanine + alpha-D-Ribose 1-phosphate (R02147, EC 2.4.2.1). Catalysed by purine-nucleoside phosphorylase: TBXG_003335; purine-nucleoside/S-methyl-5'-thioadenosine phosphorylase / adenosine deaminase: TBXG_001814.
D-Ribulose 1-phosphate <=> Glycerone phosphate. D-Ribulose 1-phosphate <=> Glycerone phosphate + Glycolaldehyde (R12696, EC 4.1.2.17). Catalysed by L-fuculose-phosphate aldolase: TBXG_000734.
Chorismate <=> 4-Hydroxybenzoate. 4-Hydroxybenzoate + Pyruvate <=> Chorismate (R01302, EC 4.1.3.40). Catalysed by chorismate lyase: TBXG_001012.
2-Methoxy-6-all-trans-polyprenyl-1,4-benzoquinol <=> 5-Methoxy-2-methyl-3-(all-trans-polyprenyl)benzene-1,4-diol. S-Adenosyl-L-methionine + 2-Methoxy-6-all-trans-polyprenyl-1,4-benzoquinol <=> S-Adenosyl-L-homocysteine + 5-Methoxy-2-methyl-3-(all-trans-polyprenyl)benzene-1,4-diol (R09737, EC 2.1.1.201). Catalysed by demethylmenaquinone methyltransferase / 2-methoxy-6-polyprenyl-1,4-benzoquinol methylase: TBXG_000560.
UDP-glucose <=> UDP-glucuronate. UDP-glucose + H2O + 2 NAD+ <=> UDP-glucuronate + 2 NADH + 2 H+ (R00286, EC 1.1.1.22). Catalysed by UDPglucose 6-dehydrogenase: TBXG_000325.
D-Xylulose <=> D-Xylulose 5-phosphate. ATP + D-Xylulose <=> ADP + D-Xylulose 5-phosphate (R01639, EC 2.7.1.17). Catalysed by xylulokinase: TBXG_000736.
trans-Cinnamate <=> cis-3-(3-Carboxyethenyl)-3,5-cyclohexadiene-1,2-diol. trans-Cinnamate + Oxygen + NADH + H+ <=> cis-3-(3-Carboxyethenyl)-3,5-cyclohexadiene-1,2-diol + NAD+ (R06783, EC 1.14.12.19). Catalysed by 3-phenylpropionate/trans-cinnamate dioxygenase ferredoxin reductase component: TBXG_002107.
5-Carboxy-2-pentenoyl-CoA <=> (3S)-3-Hydroxyadipyl-CoA. 5-Carboxy-2-pentenoyl-CoA + H2O <=> (3S)-3-Hydroxyadipyl-CoA (R06942, EC 4.2.1.17). Catalysed by enoyl-CoA hydratase: TBXG_000920, TBXG_001474, TBXG_002489, TBXG_002897; 3-hydroxyacyl-CoA dehydrogenase / enoyl-CoA hydratase / 3-hydroxybutyryl-CoA epimerase: TBXG_003109.
(3S)-3-Hydroxyadipyl-CoA <=> 3-Oxoadipyl-CoA. (3S)-3-Hydroxyadipyl-CoA + NAD+ <=> 3-Oxoadipyl-CoA + NADH + H+ (R06941, EC 1.1.1.157, 1.1.1.35). Catalysed by 3-hydroxybutyryl-CoA dehydrogenase: TBXG_000468, TBXG_002262; 3-hydroxyacyl-CoA dehydrogenase / enoyl-CoA hydratase / 3-hydroxybutyryl-CoA epimerase: TBXG_003109.
3-Oxoadipyl-CoA <=> Succinyl-CoA. Succinyl-CoA + Acetyl-CoA <=> CoA + 3-Oxoadipyl-CoA (R00829, EC 2.3.1.16). Catalysed by acetyl-CoA acyltransferase: TBXG_001173.
Pyruvate <=> L-Alanine. L-Alanine + 2-Oxoglutarate <=> Pyruvate + L-Glutamate (R00258, EC 2.6.1.2). Catalysed by alanine-synthesizing transaminase: TBXG_000339.
Anthraniloyl-CoA <=> 2-Methylquinolin-4-ol. Anthraniloyl-CoA + 2 Malonyl-CoA <=> 2-Methylquinolin-4-ol + 3 CO2 + 3 CoA (R12049, EC 2.3.1.-). Catalysed by acyl carrier protein: TBXG_001718, TBXG_002614.
Indoleglycerol phosphate <=> Indole. Indoleglycerol phosphate <=> Indole + D-Glyceraldehyde 3-phosphate (R02340, EC 4.2.1.20). Catalysed by tryptophan synthase alpha chain: TBXG_002363; tryptophan synthase beta chain: TBXG_002364.
Acetate <=> Acetyl-CoA. ATP + Acetate + CoA <=> AMP + Diphosphate + Acetyl-CoA (R00235, EC 6.2.1.1). Catalysed by acetyl-CoA synthetase: TBXG_003680.
2-Oxo-3-hydroxy-4-phosphobutanoate <=> O-Phospho-4-hydroxy-L-threonine. O-Phospho-4-hydroxy-L-threonine + 2-Oxoglutarate <=> 2-Oxo-3-hydroxy-4-phosphobutanoate + L-Glutamate (R05085, EC 2.6.1.52). Catalysed by phosphoserine aminotransferase: TBXG_003085.
Pyridoxine phosphate <=> Pyridoxal phosphate. Pyridoxine phosphate + Oxygen <=> Hydrogen peroxide + Pyridoxal phosphate (R00278, EC 1.4.3.5). Catalysed by pyridoxamine 5'-phosphate oxidase: TBXG_001353.
L-4-Hydroxyphenylglycine + L-Arginine + L-Serine <=> Nocardicin G. 5 ATP + 3 L-4-Hydroxyphenylglycine + L-Arginine + L-Serine + H2O <=> 5 AMP + 5 Diphosphate + Nocardicin G + L-4-Hydroxyphenylglycyl-L-arginine (R10880). Catalysed by MbtH protein: TBXG_001584.
Adenosine <=> Inosine. Adenosine + H2O <=> Inosine + Ammonia (R01560, EC 3.5.4.4). Catalysed by adenosine deaminase: TBXG_003342; purine-nucleoside/S-methyl-5'-thioadenosine phosphorylase / adenosine deaminase: TBXG_001814.
Inosine <=> Hypoxanthine. Inosine + Orthophosphate <=> Hypoxanthine + alpha-D-Ribose 1-phosphate (R01863, EC 2.4.2.1). Catalysed by purine-nucleoside phosphorylase: TBXG_003335; purine-nucleoside/S-methyl-5'-thioadenosine phosphorylase / adenosine deaminase: TBXG_001814.
Thiamin monophosphate <=> Thiamine. Thiamin monophosphate + H2O <=> Thiamine + Orthophosphate (R02135, EC 3.1.3.100). Catalysed by ribosome biogenesis GTPase / thiamine phosphate phosphatase: TBXG_003257.
2-trans,6-trans-Farnesal <=> Farnesoic acid. 2-trans,6-trans-Farnesal + NAD+ + H2O <=> Farnesoic acid + NADH + H+ (R08146, EC 1.2.1.3). Catalysed by aldehyde dehydrogenase (NAD+): TBXG_000148, TBXG_000225, TBXG_000776.
L-Threonine <=> 2-Oxobutanoate. L-Threonine <=> 2-Oxobutanoate + Ammonia (R00996, EC 4.3.1.19). Catalysed by threonine dehydratase: TBXG_002400.
S-Adenosyl-L-homocysteine <=> S-Ribosyl-L-homocysteine. S-Adenosyl-L-homocysteine + H2O <=> S-Ribosyl-L-homocysteine + Adenine (R00194, EC 3.2.2.9). Catalysed by adenosylhomocysteine nucleosidase: TBXG_000092.
(2R)-3-Sulfolactate <=> 3-Sulfopyruvate. (2R)-3-Sulfolactate + NAD+ <=> 3-Sulfopyruvate + NADH + H+ (R07136, EC 1.1.1.37). Catalysed by malate dehydrogenase: TBXG_002721.
Sedoheptulose 7-phosphate <=> D-glycero-beta-D-manno-Heptose 7-phosphate (R05645, EC 5.3.1.28). Catalysed by D-sedoheptulose 7-phosphate isomerase: TBXG_000114.
D-glycero-beta-D-manno-Heptose 1,7-bisphosphate <=> D-glycero-beta-D-manno-Heptose 1-phosphate. D-glycero-beta-D-manno-Heptose 1,7-bisphosphate + H2O <=> D-glycero-beta-D-manno-Heptose 1-phosphate + Orthophosphate (R05647, EC 3.1.3.82). Catalysed by D-glycero-D-manno-heptose 1,7-bisphosphate phosphatase: TBXG_000115.
3-Oxopropanoate <=> Acetyl-CoA. 3-Oxopropanoate + CoA + NAD+ <=> Acetyl-CoA + CO2 + NADH + H+ (R00705, EC 1.2.1.18, 1.2.1.27). Catalysed by malonate-semialdehyde dehydrogenase (acetylating) / methylmalonate-semialdehyde dehydrogenase: TBXG_000760.
3-Oxopropanoate <=> Acetyl-CoA. 3-Oxopropanoate + CoA + NADP+ <=> Acetyl-CoA + CO2 + NADPH + H+ (R00706, EC 1.2.1.18). Catalysed by malonate-semialdehyde dehydrogenase (acetylating) / methylmalonate-semialdehyde dehydrogenase: TBXG_000760.
O-Phospho-L-homoserine <=> L-Threonine. O-Phospho-L-homoserine + H2O <=> L-Threonine + Orthophosphate (R01466, EC 4.2.3.1). Catalysed by threonine synthase: TBXG_002665.
N-Acylsphingosine <=> Sphingosine. N-Acylsphingosine + H2O <=> Fatty acid + Sphingosine (R01494, EC 3.5.1.23). Catalysed by neutral ceramidase: TBXG_000675.
Acetyl-CoA <=> Acetyl-[acyl-carrier protein]. Acetyl-CoA + Acyl-carrier protein <=> CoA + Acetyl-[acyl-carrier protein] (R01624, EC 2.3.1.-). Catalysed by fatty acid synthase, bacteria type: TBXG_001435.
L-Serine <=> Pyruvate. L-Serine <=> Pyruvate + Ammonia (R00220, EC 4.3.1.17, 4.3.1.19). Catalysed by L-serine dehydratase: TBXG_000069; threonine dehydratase: TBXG_002400.
3-Aminopropanal <=> beta-Alanine. 3-Aminopropanal + NAD+ + H2O <=> beta-Alanine + NADH + H+ (R00904, EC 1.2.1.3). Catalysed by aldehyde dehydrogenase (NAD+): TBXG_000148, TBXG_000225, TBXG_000776.
8-Amino-7-(carboxyamino)nonanoate <=> Dethiobiotin. 8-Amino-7-(carboxyamino)nonanoate + ATP <=> Dethiobiotin + ADP + Orthophosphate (R12934, EC 6.3.3.3). Catalysed by dethiobiotin synthetase: TBXG_002389.
1D-myo-Inositol 3-phosphate <=> myo-Inositol. 1D-myo-Inositol 3-phosphate + H2O <=> myo-Inositol + Orthophosphate (R01187, EC 3.1.3.25). Catalysed by myo-inositol-1(or 4)-monophosphatase: TBXG_001263, TBXG_002372.
sn-Glycerol 3-phosphate <=> 1-Acyl-sn-glycerol 3-phosphate. sn-Glycerol 3-phosphate + Acyl-CoA <=> 1-Acyl-sn-glycerol 3-phosphate + CoA (R00851, EC 2.3.1.15). Catalysed by glycerol-3-phosphate O-acyltransferase: TBXG_001478, TBXG_002408.
1-Acyl-sn-glycerol 3-phosphate <=> Phosphatidate. Phosphatidate + CoA <=> 1-Acyl-sn-glycerol 3-phosphate + Acyl-CoA (R02241, EC 2.3.1.51). Catalysed by 1-acyl-sn-glycerol-3-phosphate acyltransferase: TBXG_001782.
1,2-Diacyl-sn-glycerol <=> Triacylglycerol. Triacylglycerol + CoA <=> 1,2-Diacyl-sn-glycerol + Acyl-CoA (R02251, EC 2.3.1.20). Catalysed by wax synthase / diacylglycerol O-acyltransferase: TBXG_000223, TBXG_000871, TBXG_000872, TBXG_001476, TBXG_001681, TBXG_002217, TBXG_002535, TBXG_003072, TBXG_003154, TBXG_003262, TBXG_003400, TBXG_003497, TBXG_003749, TBXG_003755; diacylglycerol O-acyltransferase / trehalose O-mycolyltransferase / mycolyltransferase Ag85: TBXG_000130, TBXG_002090, TBXG_003821.
2,5-Dioxopentanoate <=> 2-Oxoglutarate. 2,5-Dioxopentanoate + NADP+ + H2O <=> 2-Oxoglutarate + NADPH + H+ (R00264, EC 1.2.1.3). Catalysed by aldehyde dehydrogenase (NAD+): TBXG_000148, TBXG_000225, TBXG_000776.
dTDP-4-oxo-6-deoxy-D-glucose <=> dTDP-4-amino-4,6-dideoxy-D-galactose. dTDP-4-amino-4,6-dideoxy-D-galactose + 2-Oxoglutarate <=> dTDP-4-oxo-6-deoxy-D-glucose + L-Glutamate (R04438, EC 2.6.1.59). Catalysed by dTDP-4-amino-4,6-dideoxygalactose transaminase: TBXG_002455.
L-Arogenate <=> L-Phenylalanine. L-Arogenate <=> L-Phenylalanine + H2O + CO2 (R00691, EC 4.2.1.51). Catalysed by prephenate dehydratase: TBXG_003855.
L-Glutamate 5-semialdehyde <=> L-Glutamate. L-Glutamate 5-semialdehyde + NADP+ + H2O <=> L-Glutamate + NADPH + H+ (R13148, EC 1.2.1.88). Catalysed by 1-pyrroline-5-carboxylate dehydrogenase: TBXG_002775.
